One subsystem of KBase model GCF_000340435.2, a genome-scale metabolic model of Mycobacterium haemophilum DSM 44634: 3 reactions and 3 genes.
The model file names no subsystems; reactions are grouped by the subsystem or pathway that their identifiers have in BiGG, VMH, KEGG or MetaCyc, so a group may be only a fragment of its pathway.

- L-Alanine + H+ + Pimeloyl-CoA → CoA + CO2 + 8-Amino-7-oxononanoate in the cytosol. 6-Carboxyhexanoyl-CoA:L-alanine C-carboxyhexanoyltransferase (decarboxylating) (EC 2.3.1.47), encoded by B586_RS09490.
- S-Adenosyl-L-methionine + 8-Amino-7-oxononanoate ⇌ 7-8-Diaminononanoate + S-Adenosyl-4-methylthio-2-oxobutanoate in the cytosol. S-Adenosyl-L-methionine:8-amino-7-oxononanoate aminotransferase (EC 2.6.1.62), encoded by B586_RS09485.
- ATP + CO2 + 7-8-Diaminononanoate → ADP + Phosphate + 3 H+ + Dethiobiotin in the cytosol. 7,8-Diaminononanoate:carbon-dioxide cyclo-ligase (EC 6.3.3.3), encoded by B586_RS09495.

Genes: B586_RS09485, B586_RS09495, B586_RS09490

Subsystem: Biotin metabolism